A KEGG organism pathway
Organism: Wolbachia endosymbiont of Folsomia candida (Prokaryotes > Bacteria > Alphaproteobacteria > Wolbachia)
Genes are placed on KEGG's reference pathway by orthology. The organism may not use every step.

[Genes]
ASM33_01810: 30S ribosomal protein S1 [K02945]
rpsB (ASM33_04195): 30S ribosomal protein S2 [K02967]
ASM33_01610: 30S ribosomal protein S3 [K02982]
ASM33_06195: 30S ribosomal protein S4 [K02986]
ASM33_01555: 30S ribosomal protein S5 [K02988]
ASM33_04620: 30S ribosomal protein S6 [K02990]
ASM33_02100: 30S ribosomal protein S7 [K02992]
ASM33_01570: 30S ribosomal protein S8 [K02994]
ASM33_01395: 30S ribosomal protein S9 [K02996]
ASM33_01645: 30S ribosomal protein S10 [K02946]
ASM33_01530: 30S ribosomal protein S11 [K02948]
ASM33_02105: 30S ribosomal protein S12 [K02950]
ASM33_01535: 30S ribosomal protein S13 [K02952]
ASM33_01575: 30S ribosomal protein S14 [K02954]
ASM33_06905: 30S ribosomal protein S15 [K02956]
ASM33_06610: 30S ribosomal protein S16 [K02959]
ASM33_01595: 30S ribosomal protein S17 [K02961]
rpsR (ASM33_04625): 30S ribosomal protein S18 [K02963]
ASM33_01620: 30S ribosomal protein S19 [K02965]
ASM33_04125: 30S ribosomal protein S20 [K02968]
rpsU (ASM33_08015): 30S ribosomal protein S21 [K02970]
ASM33_02070: 50S ribosomal protein L1 [K02863]
ASM33_01625: 50S ribosomal protein L2 [K02886]
ASM33_01640: 50S ribosomal protein L3 [K02906]
ASM33_01635: 50S ribosomal protein L4 [K02926]
ASM33_01580: 50S ribosomal protein L5 [K02931]
ASM33_01565: 50S ribosomal protein L6 [K02933]
ASM33_02060: 50S ribosomal protein L7/L12 [K02935]
ASM33_04630: 50S ribosomal protein L9 [K02939]
ASM33_02065: 50S ribosomal protein L10 [K02864]
ASM33_02075: 50S ribosomal protein L11 [K02867]
ASM33_01400: 50S ribosomal protein L13 [K02871]
ASM33_01590: 50S ribosomal protein L14 [K02874]
ASM33_01550: 50S ribosomal protein L15 [K02876]
ASM33_01605: 50S ribosomal protein L16 [K02878]
ASM33_01520: 50S ribosomal protein L17 [K02879]
ASM33_01560: 50S ribosomal protein L18 [K02881]
ASM33_02645: 50S ribosomal protein L19 [K02884]
ASM33_06990: 50S ribosomal protein L20 [K02887]
rplU (ASM33_00905): 50S ribosomal protein L21 [K02888]
ASM33_01615: 50S ribosomal protein L22 [K02890]
ASM33_01630: 50S ribosomal protein L23 [K02892]
ASM33_01585: 50S ribosomal protein L24 [K02895]
ASM33_04045: 50S ribosomal protein L25 [K02897]
ASM33_00900: 50S ribosomal protein L27 [K02899]
ASM33_03900: 50S ribosomal protein L28 [K02902]
ASM33_01600: 50S ribosomal protein L29 [K02904]
ASM33_01145: 50S ribosomal protein L31 [K02909]
rpmF (ASM33_04525): 50S ribosomal protein L32 [K02911]
rpmG (ASM33_02165): 50S ribosomal protein L33 [K02913]
ASM33_08170: 50S ribosomal protein L34 [K02914]
ASM33_06985: 50S ribosomal protein L35 [K02916]
ASM33_08390: 50S ribosomal protein L36 [K02919]
ASM33_03415: 16S ribosomal RNA [K01977]
ASM33_00975: 23S ribosomal RNA [K01980]
rrf (ASM33_00970): 5S ribosomal RNA [K01985]

The pathway described above: Ribosome - Wolbachia endosymbiont of Folsomia candida
KEGG pathway weo03010
Class: Genetic Information Processing > Translation
